MDAMB_231 (SysBioChalmers/EnzymeConstrained_humanModels): Vitamin B12 metabolism
Organism: Homo sapiens
4 reactions and 2 genes.

reaction | equation | compartment | EC | gene rule | PMID
HMR_8613 | 2 aquacob(III)alamin + H+ + NADH => 2 cob(II)alamin + 2 H2O + NAD+ | cytosol | - | - | -
HMR_8615 | ATP + cob(II)alamin + H+ <=> cob(I)alamin + triphosphate | mitochondria | 2.5.1.17 | MMAB or ENSG00000151611 | -
HMR_8616 | ATP + cob(I)alamin + H+ <=> cobamide-coenzyme + triphosphate | mitochondria | 2.5.1.17 | MMAB or ENSG00000151611 | -
Cob(I)Alamin Adenosyltransferase, Mitochondrial | ATP + cob(I)alamin + H+ <=> cobamide-coenzyme + triphosphate | mitochondria | 2.5.1.17 | ENSG00000151611 | 12438653, 14633777, 6313022

Genes: MMAB, ENSG00000151611